Path2Models BMID000000140425: Atrazine degradation
Organism: Gramella forsetii (strain KT0803)
4 reactions and 4 genes.
The model assigns no subsystems; reactions are grouped by the KEGG pathway of their KEGG reaction, so a group may be only a fragment of its pathway. Arrows are two-way because the pipeline did not curate directions.

- H(+) + H2O + Cyromazine ⇌ NH4(+) + N-cyclopropylammeline in the intracellular. R06970 (EC 3.5.4.-), encoded by GFO_1600 or GFO_3469.
- H(+) + H2O + N-cyclopropylammeline ⇌ NH4(+) + N-cyclopropylammelide in the intracellular. R06971 (EC 3.5.4.-), encoded by GFO_1600 or GFO_3469.
- H(+) + H2O + N-cyclopropylammelide ⇌ cyanuric acid + cyclopropylamine in the intracellular. R06972 (EC 3.5.4.-), encoded by GFO_1600 or GFO_3469.
- 3 H(+) + urea-1-carboxylate + H2O ⇌ 2 CO(2) + 2 NH4(+) in the intracellular. urea-1-carboxylate amidohydrolase (EC 3.5.1.54), encoded by MetaCyc_GI79_2121_MONOMER or MetaCyc_GI79_2122_MONOMER.